512314.0 (lanl/friendlyNets): genome-scale metabolic model of uncultured Roseburia sp.
File 512314.0.xml in the GitHub repository lanl/friendlyNets.

The model has 1017 reactions, 994 metabolites and 694 genes. Metabolites by compartment: cytosol 900, extracellular space 94.
The model file names no subsystems; reactions are grouped by the subsystem or pathway that their identifiers have in BiGG, VMH, KEGG or MetaCyc, so a group may be only a fragment of its pathway.

Subsystems (reactions, genes):
- Reactions with no subsystem: 190, 199
- Transport: 100, 79
- Exchange and demand reactions: 97, 0
- Purine metabolism: 59, 44
- Pyrimidine metabolism: 43, 33
- Porphyrin and chlorophyll metabolism: 34, 27
- Fatty acid biosynthesis: 24, 13
- Glycolysis / Gluconeogenesis: 18, 31
- Cysteine and methionine metabolism: 16, 19
- Arginine and proline metabolism: 16, 14
- Nicotinate and nicotinamide metabolism: 15, 10
- Glycine, serine and threonine metabolism: 14, 16
- Lysine biosynthesis: 14, 8
- Terpenoid backbone biosynthesis: 14, 10
- Pentose phosphate pathway: 14, 17
- Pantothenate and CoA biosynthesis: 13, 9
- Fatty acid elongation: 13, 10
- Folate biosynthesis: 12, 7
- Phenylalanine, tyrosine and tryptophan biosynthesis: 12, 12
- Alanine, aspartate and glutamate metabolism: 12, 21
- Ubiquinone and other terpenoid-quinone biosynthesis: 12, 7
- Histidine metabolism: 11, 12
- Valine, leucine and isoleucine biosynthesis: 10, 10
- Riboflavin metabolism: 9, 5
- Thiamine metabolism: 9, 7
- Fatty Acid Degradation: 9, 11
- biotin biosynthesis I: 9, 5
- Citrate cycle (TCA cycle): 8, 12
- Pentose and glucuronate interconversions: 8, 9
- One carbon pool by folate: 8, 7
- Peptidoglycan biosynthesis: 7, 6
- Glyoxylate and dicarboxylate metabolism: 7, 10
- Valine, leucine and isoleucine degradation: 7, 11
- Propanoate metabolism: 7, 22
- Butanoate metabolism: 7, 13
- Amino sugar and nucleotide sugar metabolism: 7, 5
- Methane metabolism: 6, 7
- Glycerophospholipid metabolism: 6, 6
- Starch and sucrose metabolism: 6, 6
- Fructose and mannose metabolism: 6, 7
- Biotin metabolism: 6, 1
- Glycerolipid metabolism: 5, 11
- Galactose metabolism: 5, 7
- molybdenum cofactor biosynthesis: 5, 7
- Pyruvate metabolism: 5, 12
- Phenylalanine metabolism: 4, 14
- Lipopolysaccharide biosynthesis: 4, 6
- Nitrogen metabolism: 4, 3
- Phosphonate and phosphinate metabolism: 4, 5
- Streptomycin biosynthesis: 3, 6
- Carbon fixation in photosynthetic organisms: 3, 7
- superpathway of chorismate metabolism: 3, 1
- D-Glutamine and D-glutamate metabolism: 3, 3
- Tryptophan metabolism: 3, 2
- beta-Alanine metabolism: 3, 3
- ubiquinol-8 biosynthesis (eukaryotic): 3, 0
- glycine biosynthesis II: 3, 0
- Benzoate degradation: 2, 6
- Taurine and hypotaurine metabolism: 2, 4
- Lipoic acid metabolism: 2, 2
- Lysine degradation: 2, 2
- Glutathione metabolism: 2, 2
- adenosylcobalamin biosynthesis II (aerobic): 2, 2
- D-Alanine metabolism: 2, 5
- Vitamin B6 metabolism: 2, 2
- long-chain fatty acid activation: 2, 2
- thiazole biosynthesis II (aerobic bacteria): 2, 2
- bis(guanylyl molybdenum cofactor) biosynthesis: 2, 1
- UDP-N-acetylmuramoyl-pentapeptide biosynthesis III (meso-diaminopimelate containing): 2, 0
- L-methionine biosynthesis I: 2, 0
- cyanophycin metabolism: 2, 0
- superpathway of (Kdo)2-lipid A biosynthesis: 1, 1
- (aminomethyl)phosphonate degradation: 1, 1
- 2-deoxy-D-glucose 6-phosphate degradation: 1, 1
- L-lysine biosynthesis I: 1, 1
- Aminobenzoate degradation: 1, 1
- rubber biosynthesis: 1, 1
- glycerol degradation V: 1, 2
- ATP biosynthesis: 1, 7
- Synthesis and degradation of ketone bodies: 1, 2
- acetoin degradation: 1, 4
- ophiobolin F biosynthesis: 1, 3
- Sulfur metabolism: 1, 1
- aerobic respiration I (cytochrome c): 1, 3
- Selenocompound metabolism: 1, 1
- Carbon fixation pathways in prokaryotes: 1, 3
- Styrene degradation: 1, 1
- 9-decynoate biosynthesis: 1, 3
- sedoheptulose bisphosphate bypass: 1, 2
- thiamine diphosphate biosynthesis I (E. coli): 1, 1
- prenylated FMNH2 biosynthesis: 1, 1
- thiazole biosynthesis I (facultative anaerobic bacteria): 1, 1
- guanylyl molybdenum cofactor biosynthesis: 1, 1
- pyruvate fermentation to acetate and lactate I: 1, 4
- S-methyl-5'-thioadenosine degradation III: 1, 1
- methylerythritol phosphate pathway I: 1, 1
- glycogen degradation I: 1, 1
- L-lysine degradation VII: 1, 0
- poly(ribitol phosphate) wall teichoic acid biosynthesis I (B. subtilis): 1, 0
- enterobacterial common antigen biosynthesis: 1, 0
- trehalose biosynthesis I: 1, 0
- pyridoxal 5'-phosphate biosynthesis II: 1, 0
- L-histidine degradation V: 1, 0
- mixed acid fermentation: 1, 0
- L-cysteine degradation II: 1, 0

Biomass reaction biomass: 0.00719528 Mn2+ + 0.0544956 L-Tryptophan + 0.0251172 Phosphatidylglycerol dioctadecanoyl + 0.00309563 Stearoyllipoteichoic acid (n=24), linked, unsubstituted + 0.00309563 Stearoyllipoteichoic acid (n=24), linked, glucose substituted + 0.0251172 phosphatidylethanolamine dioctadecanoyl + 0.00719528 Heme + 0.0251172 Stearoylcardiolipin (B. subtilis) + 0.00309563 Stearoyllipoteichoic acid (n=24), linked, N-acetyl-D-glucosamine + 0.00309563 tcam + 0.00719528 Ca2+ + 0.00309563 Stearoyllipoteichoic acid (n=24), linked, D-alanine substituted + 0.00719528 Cl- + 0.00719528 Pyridoxal phosphate + 0.0116907 dGTP + 0.00719528 S-Adenosyl-L-methionine + 0.409331 Glycine + 0.176189 L-Phenylalanine + RNA transcription + Protein biosynthesis + 0.00719528 Siroheme + 0.161028 L-Proline + 0.00719528 Calomide + 0.00719528 Tetrahydrofolate + 0.00719528 FAD + 0.0151845 TTP + 0.0424026 GTP + 0.00309563 glycerol teichoic acid (n=45), linked, unsubstituted + 0.11104 L-Tyrosine + 0.186842 L-Threonine + 0.267561 L-Alanine + 0.00719528 Sulfate + 0.0261242 CTP + 0.261005 L-Glutamine + 41.2914 ATP + 0.00719528 NADP + 0.056954 L-Cysteine + 0.00719528 Fe2+ + 0.00719528 BIOT + 0.193398 L-Arginine + 0.00719528 Putrescine + 0.34746 L-Leucine + 0.00719528 UDP-N-acetylglucosamine + 0.00719528 CoA + 0.00719528 ACP + 0.00719528 Spermidine + 0.148326 L-Aspartate + 0.00719528 TPP + 0.00309563 glycerol teichoic acid (n=45), linked, D-ala substituted + 0.00719528 Mg + 0.00309563 Bactoprenyl diphosphate + 0.00719528 NAD + DNA replication + 0.261005 L-Glutamate + 0.00309563 Peptidoglycan polymer (n subunits) + 0.0151845 dATP + 0.00719528 FMN + 0.00719528 K+ + 0.216753 L-Serine + 0.00719528 GSH + 0.00719528 Zn2+ + 0.00719528 Menaquinone 8 + 0.307716 L-Valine + 0.148326 L-Asparagine + 41.257 H+ + 0.0819482 L-Histidine + 0.113498 L-Methionine + 0.0116907 dCTP + 0.00719528 Riboflavin + 0.270429 L-Isoleucine + 0.0282247 UTP + 0.00719528 5-Methyltetrahydrofolate + 0.00719528 fe3 + 0.323695 L-Lysine + 0.00719528 10-Formyltetrahydrofolate + 0.00309563 glycerol teichoic acid (n=45), linked, glucose substituted + 0.00719528 Ubiquinone-8 + 0.00719528 Co2+ + 0.00719528 Cu2+ + 0.00719528 2-Demethylmenaquinone 8 => Biomass + 0.00719528 Cobinamide + 41.2498 Phosphate + 0.00719528 apo-ACP + 0.00719528 Dimethylbenzimidazole + 41.257 ADP + 0.0123825 Peptidoglycan polymer (n-1 subunits) + 45.354 H2O + 0.184897 PPi